GDP-mannose biosynthesis in an organism or community that the file does not name
Subsystem of C_comes_ATCC27758 (cumbof/muODE), a genome-scale metabolic model of an organism or community that the file does not name. It holds 7 reactions and 3 genes.

1. D-glucose-6-phosphate aldose-ketose-isomerase (rxn00558_c0), EC 5.3.1.9
   D-glucose-6-phosphate ⇌ D-fructose-6-phosphate  (cytosol)
   Genes: NZ_DS499525_1_10

2. D-mannose-6-phosphate aldose-ketose-isomerase (rxn00559_c0), EC 5.3.1.8
   D-mannose-6-phosphate ⇌ D-fructose-6-phosphate  (cytosol)
   Genes: NZ_DS499516_1_217

3. beta-D-Glucose 6-phosphate ketol-isomerase (rxn02380_c0), EC 5.3.1.9
   beta-D-Glucose 6-phosphate ⇌ D-fructose-6-phosphate  (cytosol)
   Genes: NZ_DS499525_1_10

4. D-Mannose 6-phosphate 1,6-phosphomutase (rxn01329_c0), EC 5.4.2.8
   D-mannose-6-phosphate ⇌ D-Mannose1-phosphate  (cytosol)
   Genes: NZ_DS499514_1_26

5. alpha-D-Glucose 6-phosphate ketol-isomerase (rxn01977_c0), EC 5.3.1.9
   D-glucose-6-phosphate ⇌ beta-D-Glucose 6-phosphate  (cytosol)
   Genes: NZ_DS499525_1_10

6. D-mannose-6-phosphate aldose-ketose-isomerase (rxn15270_c0), EC 5.3.1.8
   D-mannose-6-phosphate ⇌ 6-O-phosphonato-beta-D-fructofuranose  (cytosol)
   Genes: NZ_DS499516_1_217

7. alpha-D-Glucose 6-phosphate ketol-isomerase (rxn15364_c0), EC 5.3.1.9
   6-O-phosphonato-alpha-D-glucopyranose ⇌ 6-O-phosphonato-beta-D-fructofuranose  (cytosol)
   Genes: NZ_DS499525_1_10